Formation and hydrolysis of cholesterol esters in Homo sapiens
Subsystem of blankName (saracardoso/Metabolic_Models), a genome-scale metabolic model of Homo sapiens. It holds 173 reactions and 4 genes.

- cholesterol-ester-laur + H2O → cholesterol + H+ + lauric acid in the lysosome. MAR03538 (EC 3.1.1.13), encoded by LIPA or CEL. KEGG R02115; MetaNetX MNXR107315.
- cholesterol-ester-tridec + H2O → cholesterol + H+ + tridecylic acid in the lysosome. MAR03539 (EC 3.1.1.13), encoded by LIPA or CEL. KEGG R02115; MetaNetX MNXR107315.
- cholesterol-ester-myrist + H2O → cholesterol + H+ + myristic acid in the lysosome. MAR03540 (EC 3.1.1.13), encoded by LIPA or CEL. KEGG R02115; MetaNetX MNXR107315.
- cholesterol-ester-9-tetrade + H2O → (9E)-tetradecenoic acid + cholesterol + H+ in the lysosome. MAR03541 (EC 3.1.1.13), encoded by LIPA or CEL. KEGG R02115; MetaNetX MNXR107315.
- cholesterol-ester-7-tetrade + H2O → (7Z)-tetradecenoic acid + cholesterol + H+ in the lysosome. MAR03542 (EC 3.1.1.13), encoded by LIPA or CEL. KEGG R02115; MetaNetX MNXR107315.
- cholesterol-ester-5-tetra + H2O → cholesterol + H+ + physeteric acid in the lysosome. MAR03543 (EC 3.1.1.13), encoded by LIPA or CEL. KEGG R02115; MetaNetX MNXR107315.
- cholesterol-ester-penta + H2O → cholesterol + H+ + pentadecylic acid in the lysosome. MAR03544 (EC 3.1.1.13), encoded by LIPA or CEL. KEGG R02115; MetaNetX MNXR107315.
- cholesterol-ester-palm + H2O → cholesterol + H+ + palmitate in the lysosome. MAR03545 (EC 3.1.1.13), encoded by LIPA or CEL. PMID 11230747, 8112342. KEGG R02115; MetaNetX MNXR105445, MNXR107315.
- cholesterol-ester-7-hexa + H2O → 7-palmitoleic acid + cholesterol + H+ in the lysosome. MAR03546 (EC 3.1.1.13), encoded by LIPA or CEL. KEGG R02115; MetaNetX MNXR107315.
- cholesterol-ester-palmn + H2O → cholesterol + H+ + palmitolate in the lysosome. MAR03547 (EC 3.1.1.13), encoded by LIPA or CEL. KEGG R02115; MetaNetX MNXR105446.
- cholesterol-ester-hepta + H2O → cholesterol + H+ + margaric acid in the lysosome. MAR03548 (EC 3.1.1.13), encoded by LIPA or CEL. KEGG R02115; MetaNetX MNXR107315.
- cholesterol-ester-10-hepta + H2O → (10Z)-heptadecenoic acid + cholesterol + H+ in the lysosome. MAR03549 (EC 3.1.1.13), encoded by LIPA or CEL. KEGG R02115; MetaNetX MNXR107315.
- cholesterol-ester-9-heptade + H2O → 9-heptadecylenic acid + cholesterol + H+ in the lysosome. MAR03550 (EC 3.1.1.13), encoded by LIPA or CEL. KEGG R02115; MetaNetX MNXR107315.
- cholesterol-ester-stea + H2O → cholesterol + H+ + stearate in the lysosome. MAR03551 (EC 3.1.1.13), encoded by LIPA or CEL. PMID 11230747, 8112342. KEGG R02115; MetaNetX MNXR107315.
- cholesterol-ester-ol + H2O → cholesterol + H+ + oleate in the lysosome. MAR03552 (EC 3.1.1.13), encoded by LIPA or CEL. PMID 11230747, 8112342. KEGG R02115; MetaNetX MNXR105447, MNXR107315.
- cholesterol-ester-13-octade + H2O → (13Z)-octadecenoic acid + cholesterol + H+ in the lysosome. MAR03553 (EC 3.1.1.13), encoded by LIPA or CEL. KEGG R02115; MetaNetX MNXR107315.
- cholesterol-ester-cis-vac + H2O → cholesterol + cis-vaccenic acid + H+ in the lysosome. MAR03554 (EC 3.1.1.13), encoded by LIPA or CEL. KEGG R02115; MetaNetX MNXR107315.
- cholesterol-ester-9-octa + H2O → cholesterol + elaidate + H+ in the lysosome. MAR03555 (EC 3.1.1.13), encoded by LIPA or CEL. KEGG R02115; MetaNetX MNXR107315.
- cholesterol-ester-7-octade + H2O → (7Z)-octadecenoic acid + cholesterol + H+ in the lysosome. MAR03556 (EC 3.1.1.13), encoded by LIPA or CEL. KEGG R02115; MetaNetX MNXR107315.
- cholesterol-ester-6,9-octa + H2O → (6Z,9Z)-octadecadienoic acid + cholesterol + H+ in the lysosome. MAR03557 (EC 3.1.1.13), encoded by LIPA or CEL. KEGG R02115; MetaNetX MNXR107315.
- cholesterol-ester-nanode + H2O → cholesterol + H+ + nonadecylic acid in the lysosome. MAR03558 (EC 3.1.1.13), encoded by LIPA or CEL. KEGG R02115; MetaNetX MNXR107315.
- cholesterol-ester-eico + H2O → cholesterol + eicosanoate + H+ in the lysosome. MAR03559 (EC 3.1.1.13), encoded by LIPA or CEL. KEGG R02115; MetaNetX MNXR107315.
- cholesterol-ester-13-eicose + H2O → (13Z)-eicosenoic acid + cholesterol + H+ in the lysosome. MAR03560 (EC 3.1.1.13), encoded by LIPA or CEL. KEGG R02115; MetaNetX MNXR107315.
- cholesterol-ester-11-eico + H2O → cholesterol + cis-gondoic acid + H+ in the lysosome. MAR03561 (EC 3.1.1.13), encoded by LIPA or CEL. KEGG R02115; MetaNetX MNXR107315.
- cholesterol-ester-9-eicose + H2O → 9-eicosenoic acid + cholesterol + H+ in the lysosome. MAR03562 (EC 3.1.1.13), encoded by LIPA or CEL. KEGG R02115; MetaNetX MNXR107315.
- cholesterol-ester-8,11-eico + H2O → 8,11-eicosadienoic acid + cholesterol + H+ in the lysosome. MAR03563 (EC 3.1.1.13), encoded by LIPA or CEL. KEGG R02115; MetaNetX MNXR107315.
- cholesterol-ester-5,8,11-eico + H2O → cholesterol + H+ + mead acid in the lysosome. MAR03564 (EC 3.1.1.13), encoded by LIPA or CEL. KEGG R02115; MetaNetX MNXR107315.
- cholesterol-ester-heneico + H2O → cholesterol + H+ + henicosanoic acid in the lysosome. MAR03565 (EC 3.1.1.13), encoded by LIPA or CEL. KEGG R02115; MetaNetX MNXR107315.
- cholesterol-ester-docosa + H2O → behenic acid + cholesterol + H+ in the lysosome. MAR03566 (EC 3.1.1.13), encoded by LIPA or CEL. KEGG R02115; MetaNetX MNXR107315.
- cholesterol-ester-13-docose + H2O → cholesterol + cis-erucic acid + H+ in the lysosome. MAR03567 (EC 3.1.1.13), encoded by LIPA or CEL. KEGG R02115; MetaNetX MNXR107315.
- cholesterol-ester-11-docose + H2O → cholesterol + cis-cetoleic acid + H+ in the lysosome. MAR03568 (EC 3.1.1.13), encoded by LIPA or CEL. KEGG R02115; MetaNetX MNXR107315.
- cholesterol-ester-trico + H2O → cholesterol + H+ + tricosanoic acid in the lysosome. MAR03569 (EC 3.1.1.13), encoded by LIPA or CEL. KEGG R02115; MetaNetX MNXR107315.
- cholesterol-ester-tetraco + H2O → cholesterol + H+ + lignocerate in the lysosome. MAR03570 (EC 3.1.1.13), encoded by LIPA or CEL. KEGG R02115; MetaNetX MNXR107315.
- cholesterol-ester-15-tetra + H2O → cholesterol + H+ + nervonic acid in the lysosome. MAR03571 (EC 3.1.1.13), encoded by LIPA or CEL. KEGG R02115; MetaNetX MNXR107315.
- cholesterol-ester-hexacosa + H2O → cerotic acid + cholesterol + H+ in the lysosome. MAR03572 (EC 3.1.1.13), encoded by LIPA or CEL. KEGG R02115; MetaNetX MNXR107315.
- cholesterol-ester-hexecose + H2O → cholesterol + H+ + ximenic acid in the lysosome. MAR03573 (EC 3.1.1.13), encoded by LIPA or CEL. KEGG R02115; MetaNetX MNXR107315.
- cholesterol-ester-linolen + H2O → cholesterol + H+ + linolenate in the lysosome. MAR03574 (EC 3.1.1.13), encoded by LIPA or CEL. KEGG R02115; MetaNetX MNXR107315.
- cholesterol-ester-6,9,12,15-octa + H2O → cholesterol + H+ + stearidonic acid in the lysosome. MAR03575 (EC 3.1.1.13), encoded by LIPA or CEL. KEGG R02115; MetaNetX MNXR107315.
- cholesterol-ester-8,11,14,17-eico + H2O → cholesterol + H+ + omega-3-arachidonic acid in the lysosome. MAR03576 (EC 3.1.1.13), encoded by LIPA or CEL. KEGG R02115; MetaNetX MNXR107315.
- cholesterol-ester-5,8,11,14,17-eico + H2O → cholesterol + EPA + H+ in the lysosome. MAR03577 (EC 3.1.1.13), encoded by LIPA or CEL. KEGG R02115; MetaNetX MNXR107315.
- cholesterol-ester-7,10,13,16,19-docosa + H2O → cholesterol + DPA + H+ in the lysosome. MAR03578 (EC 3.1.1.13), encoded by LIPA or CEL. KEGG R02115; MetaNetX MNXR107315.
- cholesterol-ester-9,12,15,18,21-tetra + H2O → (9Z,12Z,15Z,18Z,21Z)-TPA + cholesterol + H+ in the lysosome. MAR03579 (EC 3.1.1.13), encoded by LIPA or CEL. KEGG R02115; MetaNetX MNXR107315.
- cholesterol-ester-6,9,12,15,18,21-tetra + H2O → (6Z,9Z,12Z,15Z,18Z,21Z)-THA + cholesterol + H+ in the lysosome. MAR03580 (EC 3.1.1.13), encoded by LIPA or CEL. KEGG R02115; MetaNetX MNXR107315.
- cholesterol-ester-4,7,10,13,16,19-doco + H2O → cholesterol + DHA + H+ in the lysosome. MAR03581 (EC 3.1.1.13), encoded by LIPA or CEL. KEGG R02115; MetaNetX MNXR107315.
- cholesterol-ester-11,14,17-eico + H2O → (11Z,14Z,17Z)-eicosatrienoic acid + cholesterol + H+ in the lysosome. MAR03582 (EC 3.1.1.13), encoded by LIPA or CEL. KEGG R02115; MetaNetX MNXR107315.
- cholesterol-ester-13,16,19-doco + H2O → 13,16,19-docosatrienoic acid + cholesterol + H+ in the lysosome. MAR03583 (EC 3.1.1.13), encoded by LIPA or CEL. KEGG R02115; MetaNetX MNXR107315.
- cholesterol-ester-10,13,16,19-docosa + H2O → 10,13,16,19-docosatetraenoic acid + cholesterol + H+ in the lysosome. MAR03584 (EC 3.1.1.13), encoded by LIPA or CEL. KEGG R02115; MetaNetX MNXR107315.
- cholesterol-ester-12,15,18,21-tetracosa + H2O → 12,15,18,21-tetracosatetraenoic acid + cholesterol + H+ in the lysosome. MAR03585 (EC 3.1.1.13), encoded by LIPA or CEL. KEGG R02115; MetaNetX MNXR107315.
- cholesterol-ester-lin + H2O → cholesterol + H+ + linoleate in the lysosome. MAR03586 (EC 3.1.1.13), encoded by LIPA or CEL. PMID 11230747, 8112342. KEGG R02115; MetaNetX MNXR105448, MNXR107315.
- cholesterol-ester-gamma-lin + H2O → cholesterol + gamma-linolenate + H+ in the lysosome. MAR03587 (EC 3.1.1.13), encoded by LIPA or CEL. KEGG R02115; MetaNetX MNXR107315.
- cholesterol-ester-dihomo-gamma + H2O → cholesterol + dihomo-gamma-linolenate + H+ in the lysosome. MAR03588 (EC 3.1.1.13), encoded by LIPA or CEL. KEGG R02115; MetaNetX MNXR107315.
- cholesterol-ester-arach + H2O → arachidonate + cholesterol + H+ in the lysosome. MAR03589 (EC 3.1.1.13), encoded by LIPA or CEL. PMID 11230747, 8112342. KEGG R02115; MetaNetX MNXR105451, MNXR107315.
- cholesterol-ester-7,10,13,16-docosa + H2O → adrenic acid + cholesterol + H+ in the lysosome. MAR03590 (EC 3.1.1.13), encoded by LIPA or CEL. KEGG R02115; MetaNetX MNXR107315.
- cholesterol-ester-9,12,15,18-tetraco + H2O → (9Z,12Z,15Z,18Z)-TTA + cholesterol + H+ in the lysosome. MAR03591 (EC 3.1.1.13), encoded by LIPA or CEL. KEGG R02115; MetaNetX MNXR107315.
- cholesterol-ester-6,9,12,15,18-tetraco + H2O → (6Z,9Z,12Z,15Z,18Z)-TPA + cholesterol + H+ in the lysosome. MAR03592 (EC 3.1.1.13), encoded by LIPA or CEL. KEGG R02115; MetaNetX MNXR107315.
- cholesterol-ester-4,7,10,13,16-docosa + H2O → (4Z,7Z,10Z,13Z,16Z)-DPA + cholesterol + H+ in the lysosome. MAR03593 (EC 3.1.1.13), encoded by LIPA or CEL. KEGG R02115; MetaNetX MNXR107315.
- cholesterol-ester-11,14-eicosa + H2O → (11Z,14Z)-eicosadienoic acid + cholesterol + H+ in the lysosome. MAR03594 (EC 3.1.1.13), encoded by LIPA or CEL. KEGG R02115; MetaNetX MNXR107315.
- cholesterol-ester-13,16-docosa + H2O → (13Z,16Z)-docosadienoic acid + cholesterol + H+ in the lysosome. MAR03595 (EC 3.1.1.13), encoded by LIPA or CEL. KEGG R02115; MetaNetX MNXR107315.
- cholesterol-ester-10,13,16-docosa + H2O → 10,13,16-docosatriynoic acid + cholesterol + H+ in the lysosome. MAR03596 (EC 3.1.1.13), encoded by LIPA or CEL. KEGG R02115; MetaNetX MNXR107315.
- cholesterol + lauroyl-CoA → cholesterol-ester-laur + CoA in the endoplasmic reticulum. MAR03625 (EC 2.3.1.26), encoded by SOAT1 or SOAT2. KEGG R01461; MetaNetX MNXR107008.
- cholesterol-ester-laur + H2O → cholesterol + H+ + lauric acid in the endoplasmic reticulum. MAR03684 (EC 3.1.1.13), encoded by LIPA or CEL. KEGG R02115; MetaNetX MNXR107315. Closed in the default model.
- cholesterol + tridecanoyl-CoA → cholesterol-ester-tridec + CoA in the endoplasmic reticulum. MAR03626 (EC 2.3.1.26), encoded by SOAT1 or SOAT2. KEGG R01461; MetaNetX MNXR107008.
- cholesterol-ester-tridec + H2O → cholesterol + H+ + tridecylic acid in the endoplasmic reticulum. MAR03685 (EC 3.1.1.13), encoded by LIPA or CEL. KEGG R02115; MetaNetX MNXR107315. Closed in the default model.
- cholesterol + myristoyl-CoA → cholesterol-ester-myrist + CoA in the endoplasmic reticulum. MAR03627 (EC 2.3.1.26), encoded by SOAT1 or SOAT2. KEGG R01461; MetaNetX MNXR107008.
- cholesterol-ester-myrist + H2O → cholesterol + H+ + myristic acid in the endoplasmic reticulum. MAR03686 (EC 3.1.1.13), encoded by LIPA or CEL. KEGG R02115; MetaNetX MNXR107315. Closed in the default model.
- (9E)-tetradecenoyl-CoA + cholesterol → cholesterol-ester-9-tetrade + CoA in the endoplasmic reticulum. MAR03628 (EC 2.3.1.26), encoded by SOAT1 or SOAT2. KEGG R01461; MetaNetX MNXR107008.
- cholesterol-ester-9-tetrade + H2O → (9E)-tetradecenoic acid + cholesterol + H+ in the endoplasmic reticulum. MAR03687 (EC 3.1.1.13), encoded by LIPA or CEL. KEGG R02115; MetaNetX MNXR107315. Closed in the default model.
- (7Z)-tetradecenoyl-CoA + cholesterol → cholesterol-ester-7-tetrade + CoA in the endoplasmic reticulum. MAR03629 (EC 2.3.1.26), encoded by SOAT1 or SOAT2. KEGG R01461; MetaNetX MNXR107008.
- cholesterol-ester-7-tetrade + H2O → (7Z)-tetradecenoic acid + cholesterol + H+ in the endoplasmic reticulum. MAR03688 (EC 3.1.1.13), encoded by LIPA or CEL. KEGG R02115; MetaNetX MNXR107315. Closed in the default model.
- 5-tetradecenoyl-CoA + cholesterol → cholesterol-ester-5-tetra + CoA in the endoplasmic reticulum. MAR03630 (EC 2.3.1.26), encoded by SOAT1 or SOAT2. KEGG R01461; MetaNetX MNXR107008.
- cholesterol-ester-5-tetra + H2O → cholesterol + H+ + physeteric acid in the endoplasmic reticulum. MAR03689 (EC 3.1.1.13), encoded by LIPA or CEL. KEGG R02115; MetaNetX MNXR107315. Closed in the default model.
- cholesterol + pentadecanoyl-CoA → cholesterol-ester-penta + CoA in the endoplasmic reticulum. MAR03631 (EC 2.3.1.26), encoded by SOAT1 or SOAT2. KEGG R01461; MetaNetX MNXR107008.
- cholesterol-ester-penta + H2O → cholesterol + H+ + pentadecylic acid in the endoplasmic reticulum. MAR03690 (EC 3.1.1.13), encoded by LIPA or CEL. KEGG R02115; MetaNetX MNXR107315. Closed in the default model.
- cholesterol + palmitoyl-CoA → cholesterol-ester-palm + CoA in the endoplasmic reticulum. MAR03632 (EC 2.3.1.26), encoded by SOAT1 or SOAT2. PMID 2760547, 7822296, 9242919. KEGG R01461; MetaNetX MNXR105438, MNXR107008.
- cholesterol-ester-palm + H2O → cholesterol + H+ + palmitate in the endoplasmic reticulum. MAR03691 (EC 3.1.1.13), encoded by LIPA or CEL. PMID 11230747, 8112342. KEGG R02115; MetaNetX MNXR105445, MNXR107315. Closed in the default model.
- 7-hexadecenoyl-CoA + cholesterol → cholesterol-ester-7-hexa + CoA in the endoplasmic reticulum. MAR03633 (EC 2.3.1.26), encoded by SOAT1 or SOAT2. KEGG R01461; MetaNetX MNXR107008.
- cholesterol-ester-7-hexa + H2O → 7-palmitoleic acid + cholesterol + H+ in the endoplasmic reticulum. MAR03692 (EC 3.1.1.13), encoded by LIPA or CEL. KEGG R02115; MetaNetX MNXR107315. Closed in the default model.
- cholesterol + palmitoleoyl-CoA → cholesterol-ester-palmn + CoA in the endoplasmic reticulum. MAR03634 (EC 2.3.1.26), encoded by SOAT1 or SOAT2. PMID 2760547, 7822296, 9242919. KEGG R01461; MetaNetX MNXR105439, MNXR107008.
- cholesterol-ester-palmn + H2O → cholesterol + H+ + palmitolate in the endoplasmic reticulum. MAR03693 (EC 3.1.1.13), encoded by LIPA or CEL. PMID 11230747, 8112342. KEGG R02115; MetaNetX MNXR105446, MNXR107315. Closed in the default model.
- cholesterol + heptadecanoyl-CoA → cholesterol-ester-hepta + CoA in the endoplasmic reticulum. MAR03635 (EC 2.3.1.26), encoded by SOAT1 or SOAT2. KEGG R01461; MetaNetX MNXR107008.
- cholesterol-ester-hepta + H2O → cholesterol + H+ + margaric acid in the endoplasmic reticulum. MAR03694 (EC 3.1.1.13), encoded by LIPA or CEL. KEGG R02115; MetaNetX MNXR107315. Closed in the default model.
- (10Z)-heptadecenoyl-CoA + cholesterol → cholesterol-ester-10-hepta + CoA in the endoplasmic reticulum. MAR03636 (EC 2.3.1.26), encoded by SOAT1 or SOAT2. KEGG R01461; MetaNetX MNXR107008.
- cholesterol-ester-10-hepta + H2O → (10Z)-heptadecenoic acid + cholesterol + H+ in the endoplasmic reticulum. MAR03695 (EC 3.1.1.13), encoded by LIPA or CEL. KEGG R02115; MetaNetX MNXR107315. Closed in the default model.
- 9-heptadecenoyl-CoA + cholesterol → cholesterol-ester-9-heptade + CoA in the endoplasmic reticulum. MAR03637 (EC 2.3.1.26), encoded by SOAT1 or SOAT2. KEGG R01461; MetaNetX MNXR107008.
- cholesterol-ester-9-heptade + H2O → 9-heptadecylenic acid + cholesterol + H+ in the endoplasmic reticulum. MAR03696 (EC 3.1.1.13), encoded by LIPA or CEL. KEGG R02115; MetaNetX MNXR107315. Closed in the default model.
- cholesterol + stearoyl-CoA → cholesterol-ester-stea + CoA in the endoplasmic reticulum. MAR03638 (EC 2.3.1.26), encoded by SOAT1 or SOAT2. PMID 2760547, 7822296, 9242919. KEGG R01461; MetaNetX MNXR107008.
- cholesterol-ester-stea + H2O → cholesterol + H+ + stearate in the endoplasmic reticulum. MAR03697 (EC 3.1.1.13), encoded by LIPA or CEL. PMID 11230747, 8112342. KEGG R02115; MetaNetX MNXR107315. Closed in the default model.
- (13Z)-octadecenoyl-CoA + cholesterol → cholesterol-ester-13-octade + CoA in the endoplasmic reticulum. MAR03639 (EC 2.3.1.26), encoded by SOAT1 or SOAT2. KEGG R01461; MetaNetX MNXR107008.
- cholesterol-ester-13-octade + H2O → (13Z)-octadecenoic acid + cholesterol + H+ in the endoplasmic reticulum. MAR03698 (EC 3.1.1.13), encoded by LIPA or CEL. KEGG R02115; MetaNetX MNXR107315. Closed in the default model.
- cholesterol + cis-vaccenoyl-CoA → cholesterol-ester-cis-vac + CoA in the endoplasmic reticulum. MAR03640 (EC 2.3.1.26), encoded by SOAT1 or SOAT2. KEGG R01461; MetaNetX MNXR107008.
- cholesterol-ester-cis-vac + H2O → cholesterol + cis-vaccenic acid + H+ in the endoplasmic reticulum. MAR03699 (EC 3.1.1.13), encoded by LIPA or CEL. KEGG R02115; MetaNetX MNXR107315. Closed in the default model.
- cholesterol + oleoyl-CoA → cholesterol-ester-ol + CoA in the endoplasmic reticulum. MAR03641 (EC 2.3.1.26), encoded by SOAT1 or SOAT2. PMID 2760547, 7822296, 9242919. KEGG R01461; MetaNetX MNXR105440, MNXR107008.
- cholesterol-ester-ol + H2O → cholesterol + H+ + oleate in the endoplasmic reticulum. MAR03700 (EC 3.1.1.13), encoded by LIPA or CEL. PMID 11230747, 8112342. KEGG R02115; MetaNetX MNXR105447, MNXR107315. Closed in the default model.
- (9E)-octadecenoyl-CoA + cholesterol → cholesterol-ester-9-octa + CoA in the endoplasmic reticulum. MAR03642 (EC 2.3.1.26), encoded by SOAT1 or SOAT2. KEGG R01461; MetaNetX MNXR107008.
- cholesterol-ester-9-octa + H2O → cholesterol + elaidate + H+ in the endoplasmic reticulum. MAR03701 (EC 3.1.1.13), encoded by LIPA or CEL. KEGG R02115; MetaNetX MNXR107315. Closed in the default model.
- (7Z)-octadecenoyl-CoA + cholesterol → cholesterol-ester-7-octade + CoA in the endoplasmic reticulum. MAR03643 (EC 2.3.1.26), encoded by SOAT1 or SOAT2. KEGG R01461; MetaNetX MNXR107008.
- (6Z,9Z)-octadecadienoyl-CoA + cholesterol → cholesterol-ester-6,9-octa + CoA in the endoplasmic reticulum. MAR03644 (EC 2.3.1.26), encoded by SOAT1 or SOAT2. KEGG R01461; MetaNetX MNXR107008.
- cholesterol-ester-6,9-octa + H2O → (6Z,9Z)-octadecadienoic acid + cholesterol + H+ in the endoplasmic reticulum. MAR03703 (EC 3.1.1.13), encoded by LIPA or CEL. KEGG R02115; MetaNetX MNXR107315. Closed in the default model.
- cholesterol + nonadecanoyl-CoA → cholesterol-ester-nanode + CoA in the endoplasmic reticulum. MAR03645 (EC 2.3.1.26), encoded by SOAT1 or SOAT2. KEGG R01461; MetaNetX MNXR107008.
- cholesterol-ester-nanode + H2O → cholesterol + H+ + nonadecylic acid in the endoplasmic reticulum. MAR03704 (EC 3.1.1.13), encoded by LIPA or CEL. KEGG R02115; MetaNetX MNXR107315. Closed in the default model.
- cholesterol + eicosanoyl-CoA → cholesterol-ester-eico + CoA in the endoplasmic reticulum. MAR03646 (EC 2.3.1.26), encoded by SOAT1 or SOAT2. KEGG R01461; MetaNetX MNXR107008.
- cholesterol-ester-eico + H2O → cholesterol + eicosanoate + H+ in the endoplasmic reticulum. MAR03705 (EC 3.1.1.13), encoded by LIPA or CEL. KEGG R02115; MetaNetX MNXR107315. Closed in the default model.
- (13Z)-eicosenoyl-CoA + cholesterol → cholesterol-ester-13-eicose + CoA in the endoplasmic reticulum. MAR03647 (EC 2.3.1.26), encoded by SOAT1 or SOAT2. KEGG R01461; MetaNetX MNXR107008.
- cholesterol-ester-13-eicose + H2O → (13Z)-eicosenoic acid + cholesterol + H+ in the endoplasmic reticulum. MAR03706 (EC 3.1.1.13), encoded by LIPA or CEL. KEGG R02115; MetaNetX MNXR107315. Closed in the default model.
- (11Z)-eicosenoyl-CoA + cholesterol → cholesterol-ester-11-eico + CoA in the endoplasmic reticulum. MAR03648 (EC 2.3.1.26), encoded by SOAT1 or SOAT2. KEGG R01461; MetaNetX MNXR107008.
- cholesterol-ester-11-eico + H2O → cholesterol + cis-gondoic acid + H+ in the endoplasmic reticulum. MAR03707 (EC 3.1.1.13), encoded by LIPA or CEL. KEGG R02115; MetaNetX MNXR107315. Closed in the default model.
- 9-eicosenoyl-CoA + cholesterol → cholesterol-ester-9-eicose + CoA in the endoplasmic reticulum. MAR03649 (EC 2.3.1.26), encoded by SOAT1 or SOAT2. KEGG R01461; MetaNetX MNXR107008.
- cholesterol-ester-9-eicose + H2O → 9-eicosenoic acid + cholesterol + H+ in the endoplasmic reticulum. MAR03708 (EC 3.1.1.13), encoded by LIPA or CEL. KEGG R02115; MetaNetX MNXR107315. Closed in the default model.
- (8Z,11Z)-eicosadienoyl-CoA + cholesterol → cholesterol-ester-8,11-eico + CoA in the endoplasmic reticulum. MAR03650 (EC 2.3.1.26), encoded by SOAT1 or SOAT2. KEGG R01461; MetaNetX MNXR107008.
- cholesterol-ester-8,11-eico + H2O → 8,11-eicosadienoic acid + cholesterol + H+ in the endoplasmic reticulum. MAR03709 (EC 3.1.1.13), encoded by LIPA or CEL. KEGG R02115; MetaNetX MNXR107315. Closed in the default model.
- (5Z,8Z,11Z)-eicosatrienoyl-CoA + cholesterol → cholesterol-ester-5,8,11-eico + CoA in the endoplasmic reticulum. MAR03651 (EC 2.3.1.26), encoded by SOAT1 or SOAT2. KEGG R01461; MetaNetX MNXR107008.
- cholesterol-ester-5,8,11-eico + H2O → cholesterol + H+ + mead acid in the endoplasmic reticulum. MAR03710 (EC 3.1.1.13), encoded by LIPA or CEL. KEGG R02115; MetaNetX MNXR107315. Closed in the default model.
- cholesterol + heneicosanoyl-CoA → cholesterol-ester-heneico + CoA in the endoplasmic reticulum. MAR03652 (EC 2.3.1.26), encoded by SOAT1 or SOAT2. KEGG R01461; MetaNetX MNXR107008.
- cholesterol-ester-heneico + H2O → cholesterol + H+ + henicosanoic acid in the endoplasmic reticulum. MAR03711 (EC 3.1.1.13), encoded by LIPA or CEL. KEGG R02115; MetaNetX MNXR107315. Closed in the default model.
- cholesterol + docosanoyl-CoA → cholesterol-ester-docosa + CoA in the endoplasmic reticulum. MAR03653 (EC 2.3.1.26), encoded by SOAT1 or SOAT2. KEGG R01461; MetaNetX MNXR107008.
- cholesterol-ester-docosa + H2O → behenic acid + cholesterol + H+ in the endoplasmic reticulum. MAR03712 (EC 3.1.1.13), encoded by LIPA or CEL. KEGG R02115; MetaNetX MNXR107315. Closed in the default model.
- (13Z)-docosenoyl-CoA + cholesterol → cholesterol-ester-13-docose + CoA in the endoplasmic reticulum. MAR03654 (EC 2.3.1.26), encoded by SOAT1 or SOAT2. KEGG R01461; MetaNetX MNXR107008.
- cholesterol-ester-13-docose + H2O → cholesterol + cis-erucic acid + H+ in the endoplasmic reticulum. MAR03713 (EC 3.1.1.13), encoded by LIPA or CEL. KEGG R02115; MetaNetX MNXR107315. Closed in the default model.
- (11Z)-docosenoyl-CoA + cholesterol → cholesterol-ester-11-docose + CoA in the endoplasmic reticulum. MAR03655 (EC 2.3.1.26), encoded by SOAT1 or SOAT2. KEGG R01461; MetaNetX MNXR107008.
- cholesterol-ester-11-docose + H2O → cholesterol + cis-cetoleic acid + H+ in the endoplasmic reticulum. MAR03714 (EC 3.1.1.13), encoded by LIPA or CEL. KEGG R02115; MetaNetX MNXR107315. Closed in the default model.
- cholesterol + tricosanoyl-CoA → cholesterol-ester-trico + CoA in the endoplasmic reticulum. MAR03656 (EC 2.3.1.26), encoded by SOAT1 or SOAT2. KEGG R01461; MetaNetX MNXR107008.
- cholesterol-ester-trico + H2O → cholesterol + H+ + tricosanoic acid in the endoplasmic reticulum. MAR03715 (EC 3.1.1.13), encoded by LIPA or CEL. KEGG R02115; MetaNetX MNXR107315. Closed in the default model.
- cholesterol + tetracosanoyl-CoA → cholesterol-ester-tetraco + CoA in the endoplasmic reticulum. MAR03657 (EC 2.3.1.26), encoded by SOAT1 or SOAT2. KEGG R01461; MetaNetX MNXR107008.
- cholesterol-ester-tetraco + H2O → cholesterol + H+ + lignocerate in the endoplasmic reticulum. MAR03716 (EC 3.1.1.13), encoded by LIPA or CEL. KEGG R02115; MetaNetX MNXR107315. Closed in the default model.
- (15Z)-tetracosenoyl-CoA + cholesterol → cholesterol-ester-15-tetra + CoA in the endoplasmic reticulum. MAR03658 (EC 2.3.1.26), encoded by SOAT1 or SOAT2. KEGG R01461; MetaNetX MNXR107008.
- cholesterol-ester-15-tetra + H2O → cholesterol + H+ + nervonic acid in the endoplasmic reticulum. MAR03717 (EC 3.1.1.13), encoded by LIPA or CEL. KEGG R02115; MetaNetX MNXR107315. Closed in the default model.
- cholesterol + hexacosanoyl-CoA → cholesterol-ester-hexacosa + CoA in the endoplasmic reticulum. MAR03659 (EC 2.3.1.26), encoded by SOAT1 or SOAT2. KEGG R01461; MetaNetX MNXR107008.
- cholesterol-ester-hexacosa + H2O → cerotic acid + cholesterol + H+ in the endoplasmic reticulum. MAR03718 (EC 3.1.1.13), encoded by LIPA or CEL. KEGG R02115; MetaNetX MNXR107315. Closed in the default model.
- cholesterol + hexacosenoyl-CoA → cholesterol-ester-hexecose + CoA in the endoplasmic reticulum. MAR03660 (EC 2.3.1.26), encoded by SOAT1 or SOAT2. KEGG R01461; MetaNetX MNXR107008.
- cholesterol-ester-hexecose + H2O → cholesterol + H+ + ximenic acid in the endoplasmic reticulum. MAR03719 (EC 3.1.1.13), encoded by LIPA or CEL. KEGG R02115; MetaNetX MNXR107315. Closed in the default model.
- cholesterol + linolenoyl-CoA → cholesterol-ester-linolen + CoA in the endoplasmic reticulum. MAR03661 (EC 2.3.1.26), encoded by SOAT1 or SOAT2. PMID 2760547, 7822296, 9242919. KEGG R01461; MetaNetX MNXR105442, MNXR107008.
- cholesterol-ester-linolen + H2O → cholesterol + H+ + linolenate in the endoplasmic reticulum. MAR03720 (EC 3.1.1.13), encoded by LIPA or CEL. PMID 11230747, 8112342. KEGG R02115; MetaNetX MNXR105449, MNXR107315. Closed in the default model.
- (6Z,9Z,12Z,15Z)-octadecatetraenoyl-CoA + cholesterol → cholesterol-ester-6,9,12,15-octa + CoA in the endoplasmic reticulum. MAR03662 (EC 2.3.1.26), encoded by SOAT1 or SOAT2. KEGG R01461; MetaNetX MNXR107008.
- cholesterol-ester-6,9,12,15-octa + H2O → cholesterol + H+ + stearidonic acid in the endoplasmic reticulum. MAR03721 (EC 3.1.1.13), encoded by LIPA or CEL. KEGG R02115; MetaNetX MNXR107315. Closed in the default model.
- (8Z,11Z,14Z,17Z)-eicosatetraenoyl-CoA + cholesterol → cholesterol-ester-8,11,14,17-eico + CoA in the endoplasmic reticulum. MAR03663 (EC 2.3.1.26), encoded by SOAT1 or SOAT2. KEGG R01461; MetaNetX MNXR107008.
- cholesterol-ester-8,11,14,17-eico + H2O → cholesterol + H+ + omega-3-arachidonic acid in the endoplasmic reticulum. MAR03722 (EC 3.1.1.13), encoded by LIPA or CEL. KEGG R02115; MetaNetX MNXR107315. Closed in the default model.
- (5Z,8Z,11Z,14Z,17Z)-eicosapentaenoyl-CoA + cholesterol → cholesterol-ester-5,8,11,14,17-eico + CoA in the endoplasmic reticulum. MAR03664 (EC 2.3.1.26), encoded by SOAT1 or SOAT2. KEGG R01461; MetaNetX MNXR107008.
- cholesterol-ester-5,8,11,14,17-eico + H2O → cholesterol + EPA + H+ in the endoplasmic reticulum. MAR03723 (EC 3.1.1.13), encoded by LIPA or CEL. KEGG R02115; MetaNetX MNXR107315. Closed in the default model.
- (7Z,10Z,13Z,16Z,19Z)-docosapentaenoyl-CoA + cholesterol → cholesterol-ester-7,10,13,16,19-docosa + CoA in the endoplasmic reticulum. MAR03665 (EC 2.3.1.26), encoded by SOAT1 or SOAT2. KEGG R01461; MetaNetX MNXR107008.
- cholesterol-ester-7,10,13,16,19-docosa + H2O → cholesterol + DPA + H+ in the endoplasmic reticulum. MAR03724 (EC 3.1.1.13), encoded by LIPA or CEL. KEGG R02115; MetaNetX MNXR107315. Closed in the default model.
- (9Z,12Z,15Z,18Z,21Z)-tetracosapentaenoyl-CoA + cholesterol → cholesterol-ester-9,12,15,18,21-tetra + CoA in the endoplasmic reticulum. MAR03666 (EC 2.3.1.26), encoded by SOAT1 or SOAT2. KEGG R01461; MetaNetX MNXR107008.
- cholesterol-ester-9,12,15,18,21-tetra + H2O → (9Z,12Z,15Z,18Z,21Z)-TPA + cholesterol + H+ in the endoplasmic reticulum. MAR03725 (EC 3.1.1.13), encoded by LIPA or CEL. KEGG R02115; MetaNetX MNXR107315. Closed in the default model.
- (6Z,9Z,12Z,15Z,18Z,21Z)-tetracosahexaenoyl-CoA + cholesterol → cholesterol-ester-6,9,12,15,18,21-tetra + CoA in the endoplasmic reticulum. MAR03667 (EC 2.3.1.26), encoded by SOAT1 or SOAT2. KEGG R01461; MetaNetX MNXR107008.
- cholesterol-ester-6,9,12,15,18,21-tetra + H2O → (6Z,9Z,12Z,15Z,18Z,21Z)-THA + cholesterol + H+ in the endoplasmic reticulum. MAR03726 (EC 3.1.1.13), encoded by LIPA or CEL. KEGG R02115; MetaNetX MNXR107315. Closed in the default model.
- (4Z,7Z,10Z,13Z,16Z,19Z)-docosahexaenoyl-CoA + cholesterol → cholesterol-ester-4,7,10,13,16,19-doco + CoA in the endoplasmic reticulum. MAR03668 (EC 2.3.1.26), encoded by SOAT1 or SOAT2. KEGG R01461; MetaNetX MNXR107008.
- cholesterol-ester-4,7,10,13,16,19-doco + H2O → cholesterol + DHA + H+ in the endoplasmic reticulum. MAR03727 (EC 3.1.1.13), encoded by LIPA or CEL. KEGG R02115; MetaNetX MNXR107315. Closed in the default model.
- (11Z,14Z,17Z)-eicosatrienoyl-CoA + cholesterol → cholesterol-ester-11,14,17-eico + CoA in the endoplasmic reticulum. MAR03669 (EC 2.3.1.26), encoded by SOAT1 or SOAT2. KEGG R01461; MetaNetX MNXR107008.
- cholesterol-ester-11,14,17-eico + H2O → (11Z,14Z,17Z)-eicosatrienoic acid + cholesterol + H+ in the endoplasmic reticulum. MAR03728 (EC 3.1.1.13), encoded by LIPA or CEL. KEGG R02115; MetaNetX MNXR107315. Closed in the default model.
- 13,16,19-docosatrienoyl-CoA + cholesterol → cholesterol-ester-13,16,19-doco + CoA in the endoplasmic reticulum. MAR03670 (EC 2.3.1.26), encoded by SOAT1 or SOAT2. KEGG R01461; MetaNetX MNXR107008.
- cholesterol-ester-13,16,19-doco + H2O → 13,16,19-docosatrienoic acid + cholesterol + H+ in the endoplasmic reticulum. MAR03729 (EC 3.1.1.13), encoded by LIPA or CEL. KEGG R02115; MetaNetX MNXR107315. Closed in the default model.
- 10,13,16,19-docosatetraenoyl-CoA + cholesterol → cholesterol-ester-10,13,16,19-docosa + CoA in the endoplasmic reticulum. MAR03671 (EC 2.3.1.26), encoded by SOAT1 or SOAT2. KEGG R01461; MetaNetX MNXR107008.
- 12,15,18,21-tetracosatetraenoyl-CoA + cholesterol → cholesterol-ester-12,15,18,21-tetracosa + CoA in the endoplasmic reticulum. MAR03672 (EC 2.3.1.26), encoded by SOAT1 or SOAT2. KEGG R01461; MetaNetX MNXR107008.
- cholesterol + linoleoyl-CoA → cholesterol-ester-lin + CoA in the endoplasmic reticulum. MAR03673 (EC 2.3.1.26), encoded by SOAT1 or SOAT2. PMID 2760547, 7822296, 9242919. KEGG R01461; MetaNetX MNXR105441, MNXR107008.
- cholesterol-ester-lin + H2O → cholesterol + H+ + linoleate in the endoplasmic reticulum. MAR03732 (EC 3.1.1.13), encoded by LIPA or CEL. PMID 11230747, 8112342. KEGG R02115; MetaNetX MNXR105448, MNXR107315. Closed in the default model.
- cholesterol + gamma-linolenoyl-CoA → cholesterol-ester-gamma-lin + CoA in the endoplasmic reticulum. MAR03674 (EC 2.3.1.26), encoded by SOAT1 or SOAT2. PMID 2760547, 7822296, 9242919. KEGG R01461; MetaNetX MNXR105443, MNXR107008.
- cholesterol-ester-gamma-lin + H2O → cholesterol + gamma-linolenate + H+ in the endoplasmic reticulum. MAR03733 (EC 3.1.1.13), encoded by LIPA or CEL. PMID 11230747, 8112342. KEGG R02115; MetaNetX MNXR105450, MNXR107315. Closed in the default model.
- cholesterol + dihomo-gamma-linolenoyl-CoA → cholesterol-ester-dihomo-gamma + CoA in the endoplasmic reticulum. MAR03675 (EC 2.3.1.26), encoded by SOAT1 or SOAT2. KEGG R01461; MetaNetX MNXR107008.
- cholesterol-ester-dihomo-gamma + H2O → cholesterol + dihomo-gamma-linolenate + H+ in the endoplasmic reticulum. MAR03734 (EC 3.1.1.13), encoded by LIPA or CEL. KEGG R02115; MetaNetX MNXR107315. Closed in the default model.
- arachidonyl-CoA + cholesterol → cholesterol-ester-arach + CoA in the endoplasmic reticulum. MAR03676 (EC 2.3.1.26), encoded by SOAT1 or SOAT2. PMID 2760547, 7822296, 9242919. KEGG R01461; MetaNetX MNXR105444, MNXR107008.
- cholesterol-ester-arach + H2O → arachidonate + cholesterol + H+ in the endoplasmic reticulum. MAR03735 (EC 3.1.1.13), encoded by LIPA or CEL. PMID 11230747, 8112342. KEGG R02115; MetaNetX MNXR105451, MNXR107315. Closed in the default model.
- (7Z,10Z,13Z,16Z)-docosatetraenoyl-CoA + cholesterol → cholesterol-ester-7,10,13,16-docosa + CoA in the endoplasmic reticulum. MAR03677 (EC 2.3.1.26), encoded by SOAT1 or SOAT2. KEGG R01461; MetaNetX MNXR107008.
- cholesterol-ester-7,10,13,16-docosa + H2O → adrenic acid + cholesterol + H+ in the endoplasmic reticulum. MAR03736 (EC 3.1.1.13), encoded by LIPA or CEL. KEGG R02115; MetaNetX MNXR107315. Closed in the default model.
- (9Z,12Z,15Z,18Z)-tetracosatetraenoyl-CoA + cholesterol → cholesterol-ester-9,12,15,18-tetraco + CoA in the endoplasmic reticulum. MAR03678 (EC 2.3.1.26), encoded by SOAT1 or SOAT2. KEGG R01461; MetaNetX MNXR107008.
- cholesterol-ester-9,12,15,18-tetraco + H2O → (9Z,12Z,15Z,18Z)-TTA + cholesterol + H+ in the endoplasmic reticulum. MAR03737 (EC 3.1.1.13), encoded by LIPA or CEL. KEGG R02115; MetaNetX MNXR107315. Closed in the default model.
- (6Z,9Z,12Z,15Z,18Z)-tetracosapentaenoyl-CoA + cholesterol → cholesterol-ester-6,9,12,15,18-tetraco + CoA in the endoplasmic reticulum. MAR03679 (EC 2.3.1.26), encoded by SOAT1 or SOAT2. KEGG R01461; MetaNetX MNXR107008.
- cholesterol-ester-6,9,12,15,18-tetraco + H2O → (6Z,9Z,12Z,15Z,18Z)-TPA + cholesterol + H+ in the endoplasmic reticulum. MAR03738 (EC 3.1.1.13), encoded by LIPA or CEL. KEGG R02115; MetaNetX MNXR107315. Closed in the default model.
- (4Z,7Z,10Z,13Z,16Z)-docosapentaenoyl-CoA + cholesterol → cholesterol-ester-4,7,10,13,16-docosa + CoA in the endoplasmic reticulum. MAR03680 (EC 2.3.1.26), encoded by SOAT1 or SOAT2. KEGG R01461; MetaNetX MNXR107008.
- cholesterol-ester-4,7,10,13,16-docosa + H2O → (4Z,7Z,10Z,13Z,16Z)-DPA + cholesterol + H+ in the endoplasmic reticulum. MAR03739 (EC 3.1.1.13), encoded by LIPA or CEL. KEGG R02115; MetaNetX MNXR107315. Closed in the default model.
- (11Z,14Z)-eicosadienoyl-CoA + cholesterol → cholesterol-ester-11,14-eicosa + CoA in the endoplasmic reticulum. MAR03681 (EC 2.3.1.26), encoded by SOAT1 or SOAT2. KEGG R01461; MetaNetX MNXR107008.
- cholesterol-ester-11,14-eicosa + H2O → (11Z,14Z)-eicosadienoic acid + cholesterol + H+ in the endoplasmic reticulum. MAR03740 (EC 3.1.1.13), encoded by LIPA or CEL. KEGG R02115; MetaNetX MNXR107315. Closed in the default model.
- (13Z,16Z)-docosadienoyl-CoA + cholesterol → cholesterol-ester-13,16-docosa + CoA in the endoplasmic reticulum. MAR03682 (EC 2.3.1.26), encoded by SOAT1 or SOAT2. KEGG R01461; MetaNetX MNXR107008.
- cholesterol-ester-13,16-docosa + H2O → (13Z,16Z)-docosadienoic acid + cholesterol + H+ in the endoplasmic reticulum. MAR03741 (EC 3.1.1.13), encoded by LIPA or CEL. KEGG R02115; MetaNetX MNXR107315. Closed in the default model.
- 10,13,16-docosatrienoyl-CoA + cholesterol → cholesterol-ester-10,13,16-docosa + CoA in the endoplasmic reticulum. MAR03683 (EC 2.3.1.26), encoded by SOAT1 or SOAT2. KEGG R01461; MetaNetX MNXR107008.

Genes: LIPA, CEL, SOAT1, SOAT2